One subsystem of temp_beforeGIMME (diCenzo-Lab/011_2023_Soybean_FBA), a genome-scale metabolic model of an organism or community that the file does not name: 18 reactions and 14 genes.
The model file names no subsystems; reactions are grouped by the subsystem or pathway that their identifiers have in BiGG, VMH, KEGG or MetaCyc, so a group may be only a fragment of its pathway.

1. Bacteroid_ASPO6
   Bacteroid_asp__L + Bacteroid_o2 => Bacteroid_h2o2 + Bacteroid_h + Bacteroid_iasp  (cytosol)
   Genes: Bacteroid_bll2541

2. Bacteroid_NAPRTr
   Bacteroid_nicrnt + Bacteroid_ppi <=> Bacteroid_h + Bacteroid_nac + Bacteroid_prpp  (cytosol)
   Genes: Bacteroid_bll2327

3. Bacteroid_NMNATr
   Bacteroid_atp + Bacteroid_h + Bacteroid_nmn => Bacteroid_nad + Bacteroid_ppi  (cytosol)
   Genes: Bacteroid_blr0430

4. Bacteroid_ASPO2
   Bacteroid_asp__L + Bacteroid_nad => 2 Bacteroid_h + Bacteroid_iasp + Bacteroid_nadh  (cytosol)
   Genes: Bacteroid_bll6567

5. Bacteroid_NMNHYD
   Bacteroid_h2o + Bacteroid_h + Bacteroid_nmn => Bacteroid_pi + Bacteroid_rnam  (cytosol)
   Genes: Bacteroid_bll2654 or Bacteroid_bll4746

6. Bacteroid_NP1
   Bacteroid_nicrns + Bacteroid_pi <=> Bacteroid_h + Bacteroid_nac + Bacteroid_r1p  (cytosol)

7. Bacteroid_NNATr
   Bacteroid_atp + Bacteroid_h + Bacteroid_nicrnt => Bacteroid_dnad + Bacteroid_ppi  (cytosol)
   Genes: Bacteroid_blr0430

8. Bacteroid_DNADDP
   Bacteroid_dnad + Bacteroid_h2o => Bacteroid_amp + 2 Bacteroid_h + Bacteroid_nicrnt  (cytosol)
   Genes: Bacteroid_blr8123

9. Bacteroid_NNDPR
   Bacteroid_co2 + Bacteroid_nicrnt + Bacteroid_ppi <=> 2 Bacteroid_h + Bacteroid_prpp + Bacteroid_quln  (cytosol)
   Genes: Bacteroid_bll2540

10. Bacteroid_NT5C
   Bacteroid_h2o + Bacteroid_h + Bacteroid_nicrnt => Bacteroid_nicrns + Bacteroid_pi  (cytosol)
   Genes: Bacteroid_bll2654 or Bacteroid_bll4746

11. Bacteroid_PNP
   Bacteroid_pi + Bacteroid_rnam <=> Bacteroid_h + Bacteroid_ncam + Bacteroid_r1p  (cytosol)

12. Bacteroid_NNAM
   Bacteroid_h2o + Bacteroid_ncam => Bacteroid_nac + Bacteroid_nh3  (cytosol)
   Genes: Bacteroid_bll0677 or Bacteroid_bll4549

13. Bacteroid_NADS2
   Bacteroid_atp + Bacteroid_dnad + Bacteroid_gln__L + Bacteroid_h2o => Bacteroid_amp + Bacteroid_glu__L + Bacteroid_h + Bacteroid_nad + Bacteroid_ppi  (cytosol)
   Genes: Bacteroid_bll4547

14. Bacteroid_NADDP
   Bacteroid_h2o + Bacteroid_nad => Bacteroid_amp + 2 Bacteroid_h + Bacteroid_nmn  (cytosol)
   Genes: Bacteroid_blr8123

15. Bacteroid_NADK
   Bacteroid_atp + Bacteroid_nad => Bacteroid_adp + Bacteroid_h + Bacteroid_nadp  (cytosol)
   Genes: Bacteroid_blr5515

16. Bacteroid_ASPO2y
   Bacteroid_asp__L + Bacteroid_nadp => 2 Bacteroid_h + Bacteroid_iasp + Bacteroid_nadph  (cytosol)
   Genes: Bacteroid_bll6567

17. Bacteroid_QULNS
   Bacteroid_dhap + Bacteroid_iasp => 2 Bacteroid_h2o + Bacteroid_pi + Bacteroid_quln  (cytosol)
   Genes: Bacteroid_bll2542

18. Bacteroid_MALEI
   Bacteroid_male <=> Bacteroid_fum  (cytosol)
   Genes: Bacteroid_blr3294

Genes: Bacteroid_bll6567, Bacteroid_bll2541, Bacteroid_blr8123, Bacteroid_blr3294, Bacteroid_blr5515, Bacteroid_bll4547, Bacteroid_bll2327, Bacteroid_blr0430, Bacteroid_bll2654, Bacteroid_bll4746, Bacteroid_bll0677, Bacteroid_bll4549, Bacteroid_bll2540, Bacteroid_bll2542

Subsystem: bja00760